Folate metabolism in Escherichia coli PA19
Subsystem of AGORA2 Escherichia coli PA19, a genome-scale metabolic model of Escherichia coli PA19, version 2.01. It holds 24 reactions and 19 genes.

reaction | equation | compartment | EC | gene rule | PMID
ADCS: 4-amino-4-deoxychorismate synthase | chorismate + L-glutamine → 4-amino-4-deoxychorismate + L-glutamate | cytosol | 2.6.1.85 | 1051351.3.2262_22.peg or 1051351.3.4002_21.peg | -
ADCL: 4-aminobenzoate synthase | 4-amino-4-deoxychorismate → 4-Aminobenzoate + H+ + Pyruvate | cytosol | 4.1.3.38 | 1051351.3.1469.peg | -
DHPS: dihydropteroate synthase | 2-Amino-4-hydroxy-6-hydroxymethyl-7,8-dihydropteridine + 4-Aminobenzoate → Dihydropteroate + H2O | cytosol | 2.5.1.15 | BB98_RS06345 | -
DHFS: dihydrofolate synthase | ATP + Dihydropteroate + L-glutamate → ADP + 7,8-Dihydrofolate + H+ + phosphate | cytosol | 6.3.2.12 | 1051351.3.2906_11_19.peg | -
DHFOR2: dihydrofolate reductase | 7,8-Dihydrofolate + NADP+ ⇌ Folate + NADPH | cytosol | 1.5.1.3 | BB98_RS14580 or BB98_RS23020 | -
DHFR: Dihydrofolate Reductase | 7,8-Dihydrofolate + H+ + NADPH ⇌ NADP+ + 5,6,7,8-Tetrahydrofolate | cytosol | 1.5.1.3 | 1051351.3.138_12.peg | -
FPGS_tm: TetrahydrofolateL-glutamate gamma-ligase (ADP-forming) | ATP + L-glutamate + 5,6,7,8-Tetrahydrofolate → ADP + H+ + phosphate + Tetrahydrofolyl-[Glu](2) | cytosol | 6.3.2.17 | 1051351.3.2906_11_19.peg | -
FOLD3: dihydropteroate synthase | 2-Amino-4-hydroxy-6-hydroxymethyl-7,8-dihydropteridine diphosphate + 4-Aminobenzoate → Dihydropteroate + Diphosphate | cytosol | 2.5.1.15 | 1051351.3.3844.peg | -
FPGS7: Folylpolyglutamate Synthetase (10Fthf) | 10-Formyltetrahydrofolate + ATP + 4 L-glutamate → 10-formyltetrahydrofolate-[Glu](5) + ADP + 3 H2O + H+ + phosphate | cytosol | 6.3.2.17 | BB98_RS10610 and BB98_RS10610 | -
AKP1: alkaline phosphatase (Dihydroneopterin) | 7,8-dihydroneopterin 3-triphosphate(4-) + 3 H2O → Dihydroneopterin + 2 H+ + 3 phosphate | cytosol | 3.1.3.1 | BB98_RS21320 | -
DHNPA: dihydroneopterin aldolase | Dihydroneopterin → 2-Amino-4-hydroxy-6-hydroxymethyl-7,8-dihydropteridine + glycolaldehyde | cytosol | 4.1.2.25 | 1051351.3.3722_7.peg | -
HPPK: 2-amino-4-hydroxy-6-hydroxymethyldihydropteridine diphosphokinase | 2-Amino-4-hydroxy-6-hydroxymethyl-7,8-dihydropteridine + ATP → 2-Amino-4-hydroxy-6-hydroxymethyl-7,8-dihydropteridine diphosphate + AMP + H+ | cytosol | 2.7.6.3 | 1051351.3.235.peg | -
DAPMDH: Meso-diaminopimelate D-dehydrogenase | meso-2,6-Diaminoheptanedioate + H2O + NADP+ ⇌ H+ + L-2-Amino-6-oxopimelate + NADPH + Ammonium | cytosol | 1.4.1.16 | 1051351.3.3473.peg | -
DNTPPA: Dihydroneopterin triphosphate pyrophosphatase | 7,8-dihydroneopterin 3-triphosphate(4-) + H2O → Dihydroneopterin monophosphate + H+ + Diphosphate | cytosol | 3.6.1.- | - | -
DNMPPA: Dihydroneopterin monophosphate dephosphorylase | Dihydroneopterin monophosphate + H2O → Dihydroneopterin + phosphate | cytosol | 3.6.1.- | - | -
FTHFCL: 5-Formethyltetrahydrofolate Cyclo-Ligase | 5-formyltetrahydrofolate(2-) + ATP → ADP + 5,10-Methenyltetrahydrofolate + phosphate | cytosol | 6.3.3.2 | BB98_RS07625 | -
MTHFC: Methenyltetrahydrofolate Cyclohydrolase | H2O + 5,10-Methenyltetrahydrofolate ⇌ 10-Formyltetrahydrofolate + H+ | cytosol | 3.5.4.9 | BB98_RS20560 and BB98_RS20560 | -
FTHFD: formyltetrahydrofolate deformylase | 10-Formyltetrahydrofolate + H2O → Formate + H+ + 5,6,7,8-Tetrahydrofolate | cytosol | 3.5.1.10 | BB98_RS16255 | -
MTHFD: Methylenetetrahydrofolate Dehydrogenase (NADP) | 5,10-Methylenetetrahydrofolate + NADP+ ⇌ 5,10-Methenyltetrahydrofolate + NADPH | cytosol | 1.5.1.5 | BB98_RS20560 and BB98_RS20560 | -
METFR: methylenetetrahydrofolate reductase NADPH2 | 5-Methyltetrahydrofolate + NADP+ ⇌ 2 H+ + 5,10-Methylenetetrahydrofolate + NADPH | cytosol | 1.5.1.20 | BB98_RS02120 | -
r0120: GTP 7, 8-8, 9-Dihydrolase | GTP + H2O → Formamidopyrimidine nucleoside triphosphate | cytosol | 3.5.4.16 | BB98_RS11305 | -
r0775: Formamidopyrimidine Nucleoside Triphosphate 7, 8-8, 9-Dihydrolase | Formamidopyrimidine nucleoside triphosphate + H2O → 2,5-Diaminopyrimidine nucleoside triphosphate + Formate + H+ | cytosol | 3.5.4.16 | BB98_RS11305 | -
r0777: GTP 7, 8-8, 9-Dihydrolase | 2,5-Diaminopyrimidine nucleoside triphosphate → 2,5-Diamino-6-(5-triphosphoryl-3,4-trihydroxy-2-oxopentyl)- amino-4-oxopyrimidine | cytosol | 3.5.4.16 | BB98_RS11305 | -
r0708: 2-Amino-4-Hydroxy-6- (Erythro-1, 2, 3-Trihydroxypropyl) Dihydropteridine Triphosphate 7, 8-8, 9-Dihydrolase | 7,8-dihydroneopterin 3-triphosphate(4-) + H2O → 2,5-Diamino-6-(5-triphosphoryl-3,4-trihydroxy-2-oxopentyl)- amino-4-oxopyrimidine | cytosol | 3.5.4.16 | BB98_RS11305 | -